One subsystem of iEcHS_1320 (pascalaldo/bigg_models_data), a genome-scale metabolic model of an organism or community that the file does not name: 16 reactions and 17 genes.

1. OPET decarboxylase
   5-Carboxy-2-oxohept-3-enedioate -> 2-Hydroxyhepta-2-4-dienedioate + CO2  (cytosol)
   Genes: EcHS_A4584

2. 3 Nitrotyramine oxygen oxidoreductase deaminating flavin containing periplasm
   O2 + H2O + 3 Nitrotyramine -> Hydrogen peroxide + 4 Hydroxy 3 Nitro Phenylacetaldehyde + Ammonium  (periplasm)
   Genes: EcHS_A1473

3. Phenylacetyl CoA thioesterase
   H2O + 3 4 Dihydroxyphenylacetyl CoA -> 3 4 Dihydroxyphenylacetaldehyde + CoA  (cytosol)
   Genes: EcHS_A1483

4. aldehyde dehydrogenase 3 4 dihydroxyphenylacetaldehyde NAD, EC 1.2.1.29, 1.2.1.3, 1.2.1.5
   H2O + 3 4 Dihydroxyphenylacetaldehyde + NAD+ -> NADH + 3-4-Dihydroxyphenylacetate + 2 H+  (cytosol)
   Genes: EcHS_A1472

5. aldehyde dehydrogenase 4 hydroxyphenylacetaldehyde NAD, EC 1.2.1.53
   4 Hydroxyphenylacetaldehyde + H2O + NAD+ -> NADH + 4-Hydroxyphenylacetate + 2 H+  (cytosol)
   Genes: EcHS_A1472

6. HPA permease
   3 Hydroxyphenylacetic acid [periplasm] + H+ [periplasm] -> 3 Hydroxyphenylacetic acid [cytosol] + H+ [cytosol]
   Genes: EcHS_A4578

7. HPA monooxygenase, EC 1.14.13.3, 1.14.14.9
   NADH + 3 Hydroxyphenylacetic acid + O2 + H+ -> H2O + 3-4-Dihydroxyphenylacetate + NAD+  (cytosol)
   Genes: EcHS_A4575 and EcHS_A4576

8. Phenylacetyl CoA thioesterase
   H2O + 3 5 Dihydroxyphenylacetyl CoA -> CoA + 3 5 Dihydroxyphenylacetic acid  (cytosol)
   Genes: EcHS_A1483

9. Phenylacetyl CoA thioesterase, EC 3.1.2, 3.1.2.-, 3.1.2.20
   H2O + Phenylacetyl-CoA -> CoA + Phenylacetic acid  (cytosol)
   Genes: EcHS_A1483

10. aldehyde dehydrogenase 4 hydroxy 3 nitrophenylacetaldehyde NAD
   H2O + 4 Hydroxy 3 Nitro Phenylacetaldehyde + NAD+ -> NADH + 4 Hydroxy 3 Nitro Phenylacetic acid + 2 H+  (cytosol)
   Genes: EcHS_A1472

11. 4 hydroxy 3 nitrophenylacetate amidase
   4 Hydroxy 3 Nitro Phenylacetic acid + H2O -> 4-Hydroxyphenylacetate + Ammonium  (cytosol)
   Genes: pac

12. Phenylacetyl CoA thioesterase, EC 3.1.2, 3.1.2.20, 3.1.2.23
   3 Hydroxyphenylacetyl CoA + H2O -> 3 Hydroxyphenylacetic acid + CoA  (cytosol)
   Genes: EcHS_A1483

13. Phenylacetyl CoA thioesterase, EC 3.1.2, 3.1.2.20
   H2O + 4 Hydroxyphenylacetyl CoA -> CoA + 4-Hydroxyphenylacetate  (cytosol)
   Genes: EcHS_A1483

14. Phenylacetyl CoA thioesterase
   H2O + 2 Hydroxyphenylacetyl CoA -> 2 hydroxyphenylacetate + CoA  (cytosol)
   Genes: EcHS_A1483

15. Phenylacetyl CoA oxygenase/reductase
   H2 + O2 + Phenylacetyl-CoA -> 2 3 Dihydroxy 2 3 dihydrophenylacetyl CoA  (cytosol)
   Genes: (EcHS_A1475 and EcHS_A1476 and EcHS_A1477 and EcHS_A1478 and EcHS_A1479) or (EcHS_A1475 and EcHS_A1476 and EcHS_A1477 and EcHS_A1478)

16. Phenylacetic acid transport via outer membrane porin
   Phenylacetic acid [extracellular space] <-> Phenylacetic acid [periplasm]
   Genes: EcHS_A0268 or EcHS_A1037 or EcHS_A1463 or EcHS_A2354

Subsystem: Aromatic Acid Breakdown